Gut microbiome atlas model msp_1012: Pyruvate metabolism
Organism: Intestinimonas massiliensis (metagenomic species pangenome msp_1012)
8 reactions.
The model file names no subsystems; reactions are grouped by the subsystem or pathway that their identifiers have in BiGG, VMH, KEGG or MetaCyc, so a group may be only a fragment of its pathway.

1. ATP:pyruvate,orthophosphate phosphotransferase (rxn00151), EC 2.7.9.1
   PPi + AMP + Phosphoenolpyruvate -> ATP + Phosphate + Pyruvate + H+  (cytosol)

2. Acetyl-CoA:formate C-acetyltransferase (rxn00157), EC 2.3.1.54
   CoA + Pyruvate -> Acetyl-CoA + Formate  (cytosol)

3. Acetyl-CoA hydrolase (rxn00170), EC 3.1.2.1
   H2O + Acetyl-CoA -> CoA + Acetate + H+  (cytosol)

4. Acetyl-CoA:propanoate CoA-transferase (rxn00677), EC 2.8.3.1
   Acetyl-CoA + Propionate <-> Acetate + Propionyl-CoA  (cytosol)

5. (S)-Malate:NADP+ oxidoreductase(oxaloacetate-decarboxylating) (rxn00159), EC 1.1.1.38, 1.1.1.39, 1.1.1.40, 4.1.1.3
   NAD + L-Malate <-> NADH + CO2 + Pyruvate  (cytosol)

6. (S)-Malate:NADP+ oxidoreductase(oxaloacetate-decarboxylating) (rxn00161), EC 1.1.1.38, 1.1.1.39, 1.1.1.40, 4.1.1.3
   NADP + L-Malate <-> NADPH + CO2 + Pyruvate  (cytosol)

7. S-(2-Hydroxyacyl)glutathione hydrolase (rxn01274), EC 3.1.2.6
   H2O + (R)-S-Lactoylglutathione -> GSH + H+ + D-Lactate  (cytosol)

8. NTP:pyruvate O2-phosphotransferase (rxn01667), EC 2.7.1.40
   Phosphoenolpyruvate + NDP -> Pyruvate + NTP  (cytosol)